Cardiolipin Biosynthesis CL(13:0/i-13:0/i-17:0/18:2(9Z,11Z)) (SMP0271710)

Organism: Mus musculus
Category: Metabolite Pathway / Metabolic

Description:
Cardiolipin (CL) is an important component of the inner mitochondrial membrane where it constitutes about 20% of the total lipid composition. It is essential for the optimal function of numerous enzymes that are involved in mitochondrial energy metabolism (Wikipedia). Cardiolipin biosynthesis occurs mainly in the mitochondria, but there also exists an alternative synthesis route for CDP-diacylglycerol that takes place in the endoplasmic reticulum. This second route may supplement this pathway. All membrane-localized enzymes are coloured dark green in the image. First, dihydroxyacetone phosphate (or glycerone phosphate) from glycolysis is used by the cytosolic enzyme glycerol-3-phosphate dehydrogenase [NAD(+)] to synthesize sn-glycerol 3-phosphate. Second, the mitochondrial outer membrane enzyme glycerol-3-phosphate acyltransferase esterifies an acyl-group to the sn-1 position of sn-glycerol 3-phosphate to form 1-acyl-sn-glycerol 3-phosphate (lysophosphatidic acid or LPA). Third, the enzyme 1-acyl-sn-glycerol-3-phosphate acyltransferase converts LPA into phosphatidic acid (PA or 1,2-diacyl-sn-glycerol 3-phosphate) by esterifying an acyl-group to the sn-2 position of the glycerol backbone. PA is then transferred to the inner mitochondrial membrane to continue cardiolipin synthesis. Fourth, magnesium-dependent phosphatidate cytidylyltransferase catalyzes the conversion of PA into CDP-diacylglycerol. Fifth, CDP-diacylglycerol--glycerol-3-phosphate 3-phosphatidyltransferase synthesizes phosphatidylglycerophosphate (PGP). Sixth, phosphatidylglycerophosphatase and protein-tyrosine phosphatase dephosphorylates PGP to form phosphatidylglycerol (PG). Last, cardiolipin synthase catalyzes the synthesis of cardiolipin by transferring a phosphatidyl group from a second CDP-diacylglycerol to PG. It requires a divalent metal cation cofactor.

References:
PMID 3027100, PMID 3755721, PMID 3015943, PMID 1721057, PMID 16682971, PMID 16141072